293387.0 (lanl/friendlyNets): Citrate cycle (TCA cycle)
Organism: Bacillus altitudinis
12 reactions and 11 genes.
The model file names no subsystems; reactions are grouped by the subsystem or pathway that their identifiers have in BiGG, VMH, KEGG or MetaCyc, so a group may be only a fragment of its pathway.

- ATP + Pyruvate + H2CO3 -> ADP + Phosphate + Oxaloacetate + H+ in the cytosol. Pyruvate:carbon-dioxide ligase (ADP-forming) (EC 6.4.1.1), encoded by WP_265785828.1.
- L-Malate + NAD <-> NADH + Oxaloacetate + H+ in the cytosol. (S)-malate:NAD+ oxidoreductase (EC 1.1.1.299, 1.1.1.37), encoded by mdh.
- H2O + Acetyl-CoA + Oxaloacetate -> CoA + H+ + Citrate in the cytosol. acetyl-CoA:oxaloacetate C-acetyltransferase (thioester-hydrolysing) (EC 2.3.3.1, 2.3.3.16, 2.3.3.3), encoded by WP_082114286.1 or WP_008346063.1.
- Citrate <-> H2O + cis-Aconitate in the cytosol. citrate hydro-lyase (cis-aconitate-forming) (EC 4.2.1.3, 4.2.1.4), encoded by WP_144740955.1.
- Isocitrate <-> cis-Aconitate + H2O in the cytosol. isocitrate hydro-lyase (cis-aconitate-forming) (EC 4.2.1.3), encoded by WP_144740955.1.
- ATP + CoA + Succinate -> ADP + Phosphate + Succinyl-CoA in the cytosol. Succinate:CoA ligase (ADP-forming) (EC 6.2.1.5), encoded by sucD and sucC.
- Succinyl-CoA + Dihydrolipoamide <-> CoA + S-Succinyldihydrolipoamide in the cytosol. succinyl-CoA:enzyme N6-(dihydrolipoyl)lysine S-succinyltransferase (EC 2.3.1.61), encoded by odhB.
- 3-Carboxy-1-hydroxypropyl-ThPP + Lipoamide <-> S-Succinyldihydrolipoamide + TPP in the cytosol. 3-Carboxy-1-hydroxypropyl-ThPP:lipoamde (EC 1.2.4.2), encoded by sucA.
- 2-Oxoglutarate + TPP + H+ -> CO2 + 3-Carboxy-1-hydroxypropyl-ThPP in the cytosol. 2-Oxoglutarate:Thiamin diphosphate 2-oxidoreductase(decarboxylating (EC 1.2.4.2), encoded by sucA.
- L-Malate <-> H2O + Fumarate in the cytosol. (S)-malate hydro-lyase (fumarate-forming) (EC 4.2.1.2), encoded by WP_017359275.1.
- Isocitrate + NADP <-> NADPH + H+ + Oxalosuccinate in the cytosol. Isocitrate:NADP+ oxidoreductase (decarboxylating) (EC 1.1.1.42), encoded by icd.
- Oxalosuccinate + H+ -> 2-Oxoglutarate + CO2 in the cytosol. oxalosuccinate carboxy-lyase (2-oxoglutarate-forming) (EC 1.1.1.42, 4.1.1.-), encoded by icd.

Genes: icd, sucA, WP_265785828.1, odhB, mdh, sucD, sucC, WP_017359275.1, WP_144740955.1, WP_082114286.1, WP_008346063.1